Cardiolipin Biosynthesis CL(16:0/22:5(4Z,7Z,10Z,13Z,16Z)/22:5(4Z,7Z,10Z,13Z,16Z)/18:1(11Z)) (SMP0092848, PW093869)

Organism: Rattus norvegicus
Category: Metabolic

Description
Cardiolipin (CL) is an important component of the inner mitochondrial membrane where it constitutes about 20% of the total lipid composition. It is essential for the optimal function of numerous enzymes that are involved in mitochondrial energy metabolism (Wikipedia). Cardiolipin biosynthesis occurs mainly in the mitochondria, but there also exists an alternative synthesis route for CDP-diacylglycerol that takes place in the endoplasmic reticulum. This second route may supplement this pathway. All membrane-localized enzymes are coloured dark green in the image. First, dihydroxyacetone phosphate (or glycerone phosphate) from glycolysis is used by the cytosolic enzyme glycerol-3-phosphate dehydrogenase [NAD(+)] to synthesize sn-glycerol 3-phosphate. Second, the mitochondrial outer membrane enzyme glycerol-3-phosphate acyltransferase esterifies an acyl-group to the sn-1 position of sn-glycerol 3-phosphate to form 1-acyl-sn-glycerol 3-phosphate (lysophosphatidic acid or LPA). Third, the enzyme 1-acyl-sn-glycerol-3-phosphate acyltransferase converts LPA into phosphatidic acid (PA or 1,2-diacyl-sn-glycerol 3-phosphate) by esterifying an acyl-group to the sn-2 position of the glycerol backbone. PA is then transferred to the inner mitochondrial membrane to continue cardiolipin synthesis. Fourth, magnesium-dependent phosphatidate cytidylyltransferase catalyzes the conversion of PA into CDP-diacylglycerol. Fifth, CDP-diacylglycerol--glycerol-3-phosphate 3-phosphatidyltransferase synthesizes phosphatidylglycerophosphate (PGP). Sixth, phosphatidylglycerophosphatase and protein-tyrosine phosphatase dephosphorylates PGP to form phosphatidylglycerol (PG). Last, cardiolipin synthase catalyzes the synthesis of cardiolipin by transferring a phosphatidyl group from a second CDP-diacylglycerol to PG. It requires a divalent metal cation cofactor.

Reactions
1. NADH + Dihydroxyacetone phosphate + Hydrogen Ion => NAD + Glycerol 3-phosphate; catalyst: Glycerol-3-phosphate dehydrogenase [NAD(+)], cytoplasmic (Gpd1l)
2. Palmityl-CoA + Glycerol 3-phosphate => Coenzyme A + LPA(16:0/0:0); catalyst: Glycerol-3-phosphate acyltransferase 2, mitochondrial (Gpat2)
3. Osbondoyl-CoA + LPA(16:0/0:0) => Coenzyme A + PA(16:0/22:5(4Z,7Z,10Z,13Z,16Z)); catalyst: 1-acylglycerol-3-phosphate O-acyltransferase 1
4. Transport: PA(16:0/22:5(4Z,7Z,10Z,13Z,16Z)) [Mitochondrial Outer Membrane] => PA(16:0/22:5(4Z,7Z,10Z,13Z,16Z)) [Mitochondrial Inner Membrane]
5. PA(16:0/22:5(4Z,7Z,10Z,13Z,16Z)) + Cytidine triphosphate => CDP-DG(16:0/22:5(4Z,7Z,10Z,13Z,16Z)) + Pyrophosphate; catalyst: Phosphatidate cytidylyltransferase (Cds2); EC 2.7.7.41
6. CDP-DG(16:0/22:5(4Z,7Z,10Z,13Z,16Z)) + Glycerol 3-phosphate => Cytidine monophosphate + PGP(16:0/22:5(4Z,7Z,10Z,13Z,16Z)); catalyst: CDP-diacylglycerol--glycerol-3-phosphate 3-phosphatidyltransferase (Pgs1); EC 2.7.8.5
7. Water + PGP(16:0/22:5(4Z,7Z,10Z,13Z,16Z)) => PG(16:0/22:5(4Z,7Z,10Z,13Z,16Z)) + Phosphate; catalyst: Phosphatidylglycerophosphatase and protein-tyrosine phosphatase 1 (Ptpmt1)
8. CDP-DG(22:5(4Z,7Z,10Z,13Z,16Z)/18:1(11Z)) + PG(16:0/22:5(4Z,7Z,10Z,13Z,16Z)) => CL(16:0/22:5(4Z,7Z,10Z,13Z,16Z)/22:5(4Z,7Z,10Z,13Z,16Z)/18:1(11Z)) + Cytidine monophosphate; catalyst: Cardiolipin synthase (CMP-forming) (Crls1)

Linked pathways
Glycolysis via Dihydroxyacetone phosphate

Proteins
Phosphatidate cytidylyltransferase (Cds2, G3V8W2); Phosphatidylglycerophosphatase and protein-tyrosine phosphatase 1 (Ptpmt1, G3V7B6); CDP-diacylglycerol--glycerol-3-phosphate 3-phosphatidyltransferase (Pgs1, D4A5W8); Cardiolipin synthase (CMP-forming) (Crls1, Q5U2V5); Glycerol-3-phosphate dehydrogenase [NAD(+)] (Gpd1l, D3ZAP9); Glycerol-3-phosphate acyltransferase 2, mitochondrial (Gpat2, D3ZI76); 1-acylglycerol-3-phosphate O-acyltransferase 1

Metabolites
CDP-DG(16:0/22:5(4Z,7Z,10Z,13Z,16Z)); CDP-DG(22:5(4Z,7Z,10Z,13Z,16Z)/18:1(11Z)); CL(16:0/22:5(4Z,7Z,10Z,13Z,16Z)/22:5(4Z,7Z,10Z,13Z,16Z)/18:1(11Z)); Coenzyme A; Cytidine monophosphate; Cytidine triphosphate; Dihydroxyacetone phosphate; Glycerol 3-phosphate; Hydrogen Ion; LPA(16:0/0:0); NAD; NADH; Osbondoyl-CoA; PA(16:0/22:5(4Z,7Z,10Z,13Z,16Z)); PG(16:0/22:5(4Z,7Z,10Z,13Z,16Z)); PGP(16:0/22:5(4Z,7Z,10Z,13Z,16Z)); Palmityl-CoA; Phosphate; Pyrophosphate; Water